# De Novo Triacylglycerol Biosynthesis TG(i-21:0/a-17:0/14:0) (SMP0041146, PW042050)

Organism: Homo sapiens
Category: Metabolic

## Summary
A triglyceride (TG, triacylglycerol, TAG, or triacylglyceride) is an ester derived from glycerol and three fatty acids. Triglycerides are the main constituents of body fat in humans and other animals, as well as vegetable fat. They are also present in the blood to enable the bidirectional transference of adipose fat and blood glucose from the liver, and are a major component of human skin oils. (Wikipedia) De novo biosynthesis of triglycerides is also known as the phosphatidic acid pathway, and it is mainly associated with the liver and adipose tissue. All membrane-localized enzymes are coloured dark green in the image. First, dihydroxyacetone phosphate (or glycerone phosphate) from glycolysis is used by the cytosolic enzyme glycerol-3-phosphate dehydrogenase [NAD(+)] to synthesize sn-glycerol 3-phosphate. Second, the mitochondrial outer membrane enzyme glycerol-3-phosphate acyltransferase esterifies an acyl-group to the sn-1 position of sn-glycerol 3-phosphate to form 1-acyl-sn-glycerol 3-phosphate (lysophosphatidic acid or LPA). The next three steps are localized to the endoplasmic reticulum membrane. The enzyme 1-acyl-sn-glycerol-3-phosphate acyltransferase converts LPA into phosphatidic acid (1,2-diacyl-sn-glycerol 3-phosphate) by esterifying an acyl-group to the sn-2 position of the glycerol backbone. Next, magnesium-dependent phosphatidate phosphatase catalyzes the conversion of phosphatidic acid into diacylglycerol. Last, the enzyme diacylglycerol O-acyltransferase synthesizes triacylglycerol from diacylglycerol and a fatty acyl-CoA.

## Proteins
Glycerol-3-phosphate acyltransferase 1, mitochondrial (GPAM, Q9HCL2); Glycerol-3-phosphate dehydrogenase [NAD(+)], cytoplasmic (GPD1, P21695); 1-acyl-sn-glycerol-3-phosphate acyltransferase alpha (AGPAT1, Q99943); Diacylglycerol O-acyltransferase 1 (DGAT1, O75907); Phosphatidate phosphatase LPIN1 (LPIN1, Q14693)

## Metabolites
Anteisoheptadecanoyl-CoA; Coenzyme A; DG(i-21:0/a-17:0/0:0); Dihydroxyacetone phosphate; Glycerol 3-phosphate; Hydrogen Ion; Isoheneicosanoyl-CoA; LPA(i-21:0/0:0); NAD; NADH; PA(i-21:0/a-17:0); Phosphate; TG(i-21:0/a-17:0/14:0); Tetradecanoyl-CoA; Water

## Reactions and transport
1. NADH + Dihydroxyacetone phosphate + Hydrogen Ion => NAD + Glycerol 3-phosphate; catalysed by Glycerol-3-phosphate dehydrogenase [NAD(+)], cytoplasmic (GPD1)
2. Isoheneicosanoyl-CoA + Glycerol 3-phosphate => Coenzyme A + LPA(i-21:0/0:0); catalysed by Glycerol-3-phosphate acyltransferase 1, mitochondrial (GPAM)
3. Anteisoheptadecanoyl-CoA + LPA(i-21:0/0:0) => Coenzyme A + PA(i-21:0/a-17:0); catalysed by 1-acyl-sn-glycerol-3-phosphate acyltransferase alpha (AGPAT1)
4. Water + PA(i-21:0/a-17:0) => DG(i-21:0/a-17:0/0:0) + Phosphate; catalysed by Phosphatidate phosphatase LPIN1 (LPIN1)
5. DG(i-21:0/a-17:0/0:0) + Tetradecanoyl-CoA => Coenzyme A + TG(i-21:0/a-17:0/14:0); catalysed by Diacylglycerol O-acyltransferase 1 (DGAT1)

## Linked pathways
Glycolysis via Dihydroxyacetone phosphate

## References
PMID 18238778, PMID 21873652, PMID 16214399, PMID 8944226, PMID 24549054, PMID 7772607, PMID 14702039, PMID 17974005